Limonene and pinene degradation in Synechococcus sp. (strain WH7803)
Subsystem of Path2Models BMID000000140603, a genome-scale metabolic model of Synechococcus sp. (strain WH7803). It holds 3 reactions and 2 genes.
The model assigns no subsystems; reactions are grouped by the KEGG pathway of their KEGG reaction, so a group may be only a fragment of its pathway. Arrows are two-way because the pipeline did not curate directions.

1. alpha-Pinene dehydrogenase (MNXR60106_i), EC 1.14.-.-
   H2O + Myrtenol + an oxidized electron acceptor <-> AH2 + dioxygen + alpha-pinene  (intracellular)
   Genes: SynWH7803_1006

2. alpha-Pinene monooxygenase (MNXR60109_i), EC 1.14.-.-
   H2O + pinocarveol <-> 2 H(+) + dioxygen + alpha-pinene + 2 e(-)  (intracellular)
   Genes: SynWH7803_1006

3. Aldehyde:NAD+ oxidoreductase (MNXR4546_i), EC 1.2.1.3
   H2O + perillyl aldehyde + NAD(+) <-> 2 H(+) + NADH(2-) + perillate  (intracellular)
   Genes: SynWH7803_0544

Genes: SynWH7803_1006, SynWH7803_0544